iCZ843_M_2 (abzuniga22/gem3): Fructose and mannose metabolism
Organism: an organism or community that the file does not name
12 reactions and 12 genes.
The model file names no subsystems; reactions are grouped by the subsystem or pathway that their identifiers have in BiGG, VMH, KEGG or MetaCyc, so a group may be only a fragment of its pathway.

1. ATP:D-mannose 6-phosphotransferase, chloroplast (AM6PTh), EC 2.7.1.1, 2.7.1.7
   ATP + D-Mannose -> ADP + H+ + D-Mannose 6-phosphate  (chloroplast)
   Genes: maker_Scaffold_772-augustus-gene-0.100

2. beta-D-Fructose 1,6-bisphosphate 1-phosphohydrolase (BFBP), EC 3.1.3.11
   beta-D-Fructose 1,6-bisphosphate + H2O -> beta-D-Fructose 6-phosphate + Phosphate  (cytoplasm)
   Genes: maker_Scaffold_992-augustus-gene-0.143

3. D-mannose-6-phosphate aldose-ketose-isomerase (MPAKI), EC 5.3.1.8
   D-Mannose 6-phosphate <-> beta-D-Fructose 6-phosphate  (cytoplasm)
   Genes: GL433858.1.123

4. ATP:D-fructose-6-phosphate 2-phosphotransferase (PFK26), EC 2.7.1.105
   ATP + beta-D-Fructose 6-phosphate -> ADP + D-Fructose 2,6-bisphosphate + H+  (cytoplasm)
   Genes: maker_Scaffold_484-snap-gene-0.42

5. D-Fructose-2,6-bisphosphate 2-phosphohydrolase (FBPPH), EC 3.1.3.46
   D-Fructose 2,6-bisphosphate + H2O -> beta-D-Fructose 6-phosphate + Phosphate  (cytoplasm)
   Genes: maker_Scaffold_484-snap-gene-0.42

6. beta-D-Fructose 1,6-bisphosphate 1-phosphohydrolase, chloroplast (BFBPh), EC 3.1.3.11
   beta-D-Fructose 1,6-bisphosphate + H2O -> beta-D-Fructose 6-phosphate + Phosphate  (chloroplast)
   Genes: maker_Scaffold_657-augustus-gene-0.60

7. D-Fructose 2-phosphate phosphatase (F2PP)
   beta-D-fructose 2-phosphate + H2O -> beta-D-fructose + Phosphate  (chloroplast)

8. ATP:D-fructose 1-phosphotransferase (AF1PT), EC 2.7.1.3
   ATP + beta-D-fructose -> ADP + D-fructose 1-phosphate + H+  (chloroplast)
   Genes: maker_Scaffold_363-snap-gene-0.184

9. D-Fructose 1-phosphate D-glyceraldehyde-3-phosphate-lyase (FPGPL), EC 4.1.2.13
   D-fructose 1-phosphate <-> Dihydroxyacetone phosphate + D-Glyceraldehyde  (chloroplast)
   Genes: (genemark_Scaffold_470-abinit-gene-0.19) or (maker_Scaffold_1691-augustus-gene-0.8) or (maker_Scaffold_225-augustus-gene-0.192) or (maker_Scaffold_708-augustus-gene-0.104)

10. alpha-D-Glucose aldose-ketose-isomerase (AGAKI), EC 5.3.1.7
   alpha-D-glucose <-> beta-D-fructose  (chloroplast)
   Genes: genemark_Scaffold_37-abinit-gene-0.8

11. D-mannose aldose-ketose-isomerase (MAKI)
   D-Mannose <-> beta-D-fructose  (chloroplast)

12. D-Glucitol:NADP+ 1-oxidoreductase (SBTRh), EC 1.1.1.2, 1.1.1.21
   NADP+ + D-Sorbitol <-> alpha-D-glucose + H+ + NADPH  (chloroplast)
   Genes: maker_Scaffold_719-augustus-gene-0.114